Reactions with no subsystem in Salmonella enterica subsp enterica serovar Enteritidis str 607308 16
Subsystem of AGORA2 Salmonella enterica subsp enterica serovar Enteritidis str 607308 16, a genome-scale metabolic model of Salmonella enterica subsp enterica serovar Enteritidis str 607308 16, version 2.01. It holds 31 reactions and 17 genes.

- ADP [cytosol] + 4 H+ [periplasm] + phosphate [cytosol] => ATP [cytosol] + H2O [cytosol] + 3 H+ [cytosol]. ATP synthase (four protons for one ATP), periplasmatic, no gene assigned.
- 2 H+ [cytosol] + 0.5 O2 [cytosol] + Ubiquinol-8 [cytosol] => H2O [cytosol] + 2 H+ [periplasm] + Ubiquinone-8 [cytosol]. cytochrome oxidase bd (ubiquinol-8: 2 protons), periplasmatic, no gene assigned.
- Formate [cytosol] + 3 H+ [cytosol] + Ubiquinone-8 [cytosol] => CO2 [cytosol] + 2 H+ [periplasm] + Ubiquinol-8 [cytosol]. formate dehydrogenase (quinone-8: 2 protons), periplasmatic, no gene assigned.
- Reduced ferredoxin + NADP+ => Oxidized ferredoxin + H+ + NADPH in the cytosol. frdo (EC 1.18.1.2), encoded by SEEE0816_RS28290.
- Hydrogen [cytosol] + 2 H+ [cytosol] + Ubiquinone-8 [cytosol] => 2 H+ [periplasm] + Ubiquinol-8 [cytosol]. hydrogenase (ubiquinone-8: 2 protons), periplasmatic, no gene assigned.
- H+ + NADH + Ubiquinone-8 => NAD+ + Ubiquinol-8 in the cytosol. NADH dehydrogenase (ubiquinone-8 ) (EC 1.6.5.3), encoded by SEEE0816_RS36835.
- 4.5 H+ [cytosol] + NADH [cytosol] + Ubiquinone-8 [cytosol] => 3.5 H+ [periplasm] + NAD+ [cytosol] + Ubiquinol-8 [cytosol]. NADH dehydrogenase (ubiquinone-8 & 3.5 protons), periplasmatic, no gene assigned.
- 2 H+ [cytosol] + Nitrate [cytosol] + Ubiquinol-8 [cytosol] => H2O [cytosol] + 2 H+ [periplasm] + Nitrite [cytosol] + Ubiquinone-8 [cytosol]. Nitrate reductase (Ubiquinol-8), periplasmatic, no gene assigned.
- 5 H+ + 3 NADH + Nitrite => 2 H2O + 3 NAD+ + Ammonium in the cytosol. nitrite Reductase (NADH) (EC 1.7.1.15), encoded by 887068.3.3590_51.peg.
- 5 H+ + 3 NADPH + Nitrite => 2 H2O + 3 NADP+ + Ammonium in the cytosol. Nitrite reductase (NADP) (EC 1.7.1.4), encoded by 887068.3.3590_51.peg.
- 6 Ferricytochrome c + 2 H2O + Ammonium <=> 6 Ferrocytochrome C + 8 H+ + Nitrite in the cytosol. Cytochrome c nitrite reductase (EC 1.7.2.2), encoded by SEEE0816_RS30640.
- Nitrate [periplasm] + Ubiquinol-8 [cytosol] => H2O [periplasm] + Nitrite [periplasm] + Ubiquinone-8 [cytosol]. Respiratory nitrate reductase, periplasmic (Ubiquinol), periplasmatic, no gene assigned.
- 2 H+ [periplasm] + 3 Menaquinol 8 [cytosol] + Nitrite [periplasm] => 2 H2O [periplasm] + 3 Menaquinone 8 [cytosol] + Ammonium [periplasm]. Ammonia-forming cytochrome c nitrite reductase, periplasmic (Menaquinol), periplasmatic, no gene assigned.
- Hydrogen [cytosol] + 2 H+ [cytosol] + Menaquinone 8 [cytosol] => 2 H+ [periplasm] + Menaquinol 8 [cytosol]. Hydrogenase (menaquinone8: 2 protons), periplasmatic, no gene assigned.
- 4 H+ [cytosol] + Menaquinol 8 [cytosol] + 0.5 O2 [cytosol] => H2O [cytosol] + 4 H+ [periplasm] + Menaquinone 8 [cytosol]. Cytochrome oxidase, proton pump (Menaquinol), periplasmatic, no gene assigned.
- H+ + Menaquinone 8 + NADH => Menaquinol 8 + NAD+ in the cytosol. NADH dehydrogenase (menaquinone-8 & 0 protons) (EC 1.6.5.3), encoded by SEEE0816_RS36835.
- 2 H+ [cytosol] + Menaquinol 8 [cytosol] + 0.5 O2 [cytosol] => H2O [cytosol] + 2 H+ [periplasm] + Menaquinone 8 [cytosol]. cytochrome oxidase bd (menaquinol-8: 2 protons), periplasmatic, no gene assigned.
- 0.0030965 10-Formyltetrahydrofolate + 0.0030965 2-Demethylmenaquinone 8 + 0.0030965 5-Methyltetrahydrofolate + 0.0030965 acyl carrier protein + 0.025011 Peptidoglycan polymer (n subunits) + 0.0030965 Adenosylcobalamin + 0.42793 L-alanine + 0.0030965 S-Adenosyl-L-methionine + 0.2467 L-arginine + 0.20083 L-asparagine + 0.20083 L-aspartate + 40.1102 ATP + 0.0030965 calcium(2+) + 0.0030965 Chloride + 0.010648 cardiolipin (tetraoctadecanoyl, n-C18:0) + 0.010648 cardiolipin (14-methyl-hexadecanoyl, anteiso-C17) + 0.010648 cardiolipin (15-methyl-hexadecanoyl, iso-C17) + 0.0030965 CoA + 0.0030965 Co2+ + 0.025011 core oligosaccharide lipid A + 0.084104 CTP + 0.0030965 Cu2+ + 0.076147 L-cysteine + 0.01538 dATP + 0.016661 dCTP + 0.016661 dGTP + DNA replication + 0.02504 dTDP-L-rhamnose + 0.01538 dTTP + 0.0030965 FAD + 0.0030965 Fe2+ + 0.0030965 Fe3+ + 0.21909 L-glutamine + 0.21909 L-glutamate + 0.50987 Glycine + 0.0030965 Reduced glutathione + 0.13541 GTP + 35.5403 H2O + 0.079264 L-histidine + 0.2418 L-isoleucine + 0.0030965 potassium + 0.02504 KDO(2)-lipid IV(A) with laurate + 0.37539 L-leucine + 0.28544 L-lysine + 0.1278 L-methionine + 0.0030965 magnesium + 0.0030965 Mn2+ + 0.0030965 Menaquinone 8 + 0.0030965 NAD+ + 0.0030965 NADP+ + 0.010648 phosphatidylethanolamine (dioctadecanoyl, n-C18:0) + 0.010648 Phosphatidylethanolamine (14-methyl-hexadecanoyl, anteiso-C17) + 0.010648 Phosphatidylethanolamine (15-methyl-hexadecanoyl, iso-C17) + 0.010648 Phosphatidylglycerol (dioctadecanoyl, n-C18:0) + 0.010648 Phosphatidylglycerol (14-methyl-hexadecanoyl, anteiso-C17) + 0.010648 Phosphatidylglycerol (15-methyl-hexadecanoyl, iso-C17) + 0.15452 L-phenylalanine + 0.0030965 Protoheme + 0.18435 L-proline + Protein biosynthesis + 0.0030965 Putrescine + 0.0030965 Pyridoxal 5-phosphate + 0.0030965 Ubiquinone-8 + 0.0030965 Riboflavin + RNA transcription + 0.17946 L-serine + 0.0030965 Siroheme + 0.0030965 sulfate + 0.0030965 Spermidine + 0.0030965 5,6,7,8-Tetrahydrofolate + 0.0030965 Thiamine diphosphate + 0.21107 L-threonine + 0.047202 L-tryptophan + 0.12068 L-tyrosine + 0.025011 Undecaprenyl diphosphate + 0.090832 UTP + 0.35223 L-valine + 0.0030965 Zinc => 0.025011 Peptidoglycan polymer (n-1 subunits) + 40 ADP + 0.0030965 apoprotein + Produced biomass + 0.0030965 Cobinamide + 0.0030965 5,6-Dimethylbenzimidazole + 40 H+ + 39.9969 phosphate + 0.4846 Diphosphate in the cytosol. bio1, no gene assigned.
- Dimethyl sulfoxide + Menaquinol 8 => Dimethyl sulfide + H2O + Menaquinone 8 in the cytosol. Dimethyl sulfoxide reductase (Menaquinol 8) (EC 1.8.5.3), encoded by (SEEE0816_RS30800 or SEEE0816_RS46065 or SEEE0816_RS26040) and (SEEE0816_RS30795 or SEEE0816_RS26035) and (SEEE0816_RS26030 or SEEE0816_RS46075).
- Dimethyl sulfoxide [periplasm] + Menaquinol 8 [cytosol] => Dimethyl sulfide [periplasm] + H2O [periplasm] + Menaquinone 8 [cytosol]. Dimethyl sulfoxide reductase (Menaquinol), periplasmatic, no gene assigned.
- 2 H+ [cytosol] + Menaquinol 8 [cytosol] + Nitrate [cytosol] => H2O [cytosol] + 2 H+ [periplasm] + Menaquinone 8 [cytosol] + Nitrite [cytosol]. Nitrate reductase (Menaquinol-8), periplasmatic, no gene assigned.
- Menaquinol 8 [cytosol] + Nitrate [periplasm] => H2O [periplasm] + Menaquinone 8 [cytosol] + Nitrite [periplasm]. Respiratory nitrate reductase, periplasmic (Menaquinol), periplasmatic, no gene assigned.
- 2 H+ [periplasm] + Nitrite [periplasm] + 3 Ubiquinol-8 [cytosol] => 2 H2O [periplasm] + Ammonium [periplasm] + 3 Ubiquinone-8 [cytosol]. Ammonia-forming cytochrome c nitrite reductase, periplasmic (Ubiquinol), periplasmatic, no gene assigned.
- H+ + Menaquinol 8 + Trimethylamine N-oxide => H2O + Menaquinone 8 + trimethylamine in the cytosol. Trimethylamine N-oxide reductase (menaquinol 8) (EC 1.6.6.9), encoded by (SEEE0816_RS46075 or SEEE0816_RS26030) and (SEEE0816_RS30795 or SEEE0816_RS26035) and (SEEE0816_RS26040 or SEEE0816_RS46065 or SEEE0816_RS30800).
- H+ [periplasm] + Menaquinol 8 [cytosol] + Trimethylamine N-oxide [periplasm] => H2O [periplasm] + Menaquinone 8 [cytosol] + trimethylamine [periplasm]. Trimethylamine N-oxide reductase menaquinol 8 (extracellular) irreversible, periplasmatic, no gene assigned.
- 2-Demethylmenaquinol 8 [cytosol] + H+ [periplasm] + Trimethylamine N-oxide [periplasm] <=> 2-Demethylmenaquinone 8 [cytosol] + H2O [periplasm] + trimethylamine [periplasm]. Trimethylamine N-oxide reductase demethylmenaquinol 8 (extracellular), periplasmatic, no gene assigned.
- 2-Demethylmenaquinone 8 + Hydrogen => 2-Demethylmenaquinol 8 in the cytosol. Hydrogenase (Demethylmenaquinone-8: 2 protons) (EC 1.12.99.6), encoded by (SEEE0816_RS44260 or SEEE0816_RS37410 or SEEE0816_RS43220) and (SEEE0816_RS43235 or SEEE0816_RS44255 or SEEE0816_RS37405).
- 2-Demethylmenaquinol 8 + Dimethyl sulfoxide => 2-Demethylmenaquinone 8 + Dimethyl sulfide + H2O in the cytosol. Dimethyl sulfoxide reductase (Demethylmenaquinol 8) (EC 1.8.5.3), encoded by (SEEE0816_RS26035 or SEEE0816_RS30795) and (SEEE0816_RS30800 or SEEE0816_RS46065 or SEEE0816_RS26040) and (SEEE0816_RS26030 or SEEE0816_RS46075).
- 2-Demethylmenaquinone 8 + H+ + NADH => 2-Demethylmenaquinol 8 + NAD+ in the cytosol. NADH dehydrogenase (demethylmenaquinone-8 & 0 protons) (EC 1.6.5.3), encoded by SEEE0816_RS36835.
- 2-Demethylmenaquinol 8 [cytosol] + Dimethyl sulfoxide [periplasm] => 2-Demethylmenaquinone 8 [cytosol] + Dimethyl sulfide [periplasm] + H2O [periplasm]. Dimethyl sulfoxide reductase (2-demethylmenaquinone), periplasmatic, no gene assigned.
- 2-Demethylmenaquinol 8 + H+ + Trimethylamine N-oxide => 2-Demethylmenaquinone 8 + H2O + trimethylamine in the cytosol. Trimethylamine N-oxide reductase (demethylmenaquinol 8) (EC 1.6.6.9), encoded by (SEEE0816_RS46075 or SEEE0816_RS26030) and (SEEE0816_RS26040 or SEEE0816_RS46065 or SEEE0816_RS30800) and (SEEE0816_RS26035 or SEEE0816_RS30795).